EMBL GEMs Kallipyga massiliensis ph2: Vitamins and Cofactor Biosynthesis
Organism: Kallipyga massiliensis ph2
3 reactions and 2 genes.
The model file names no subsystems; reactions are grouped by the subsystem or pathway that their identifiers have in BiGG, VMH, KEGG or MetaCyc, so a group may be only a fragment of its pathway.

1. 2C-methyl-D-erythritol 2,4 cyclodiphosphate dehydratase (MECDPDH4)
   2-C-methyl-D-erythritol 2,4-cyclodiphosphate + H+ + Ferredoxin (reduced form 4:2) => 1-hydroxy-2-methyl-2-(E)-butenyl 4-diphosphate + H2O + Ferredoxin (oxidized form 4:2)  (cytosol)
   Genes: WP_034579030.1

2. 5,10-methylenetetrahydrofolate reductase (FADH2) (MTHFR), EC 1.7.99.5
   Flavin adenine dinucleotide reduced + H+ + 5,10-Methylenetetrahydrofolate => 5-Methyltetrahydrofolate + Flavin adenine dinucleotide oxidized  (cytosol)

3. Phosphopantothenate-cysteine ligase (PPNCL), EC 6.3.2.5
   D-4'-Phosphopantothenate + CTP + L-Cysteine => N-((R)-4-Phosphopantothenoyl)-L-cysteine + CDP + H+ + Phosphate  (cytosol)
   Genes: WP_019134312.1

Genes: WP_034579030.1, WP_019134312.1